One subsystem of KBase model GCF_000309885.1, a genome-scale metabolic model of Thermus oshimai JL-2: 7 reactions and 5 genes.
The model file names no subsystems; reactions are grouped by the subsystem or pathway that their identifiers have in BiGG, VMH, KEGG or MetaCyc, so a group may be only a fragment of its pathway.

1. maltose glucohydrolase, EC 3.2.1.20
   H2O + Maltose → 2 D-Glucose  (cytosol)
   Genes: THEOS_RS09040 and THEOS_RS01600

2. Amylomaltase (maltotetraose), EC 2.4.1.25, 2.4.1.8, 3.2.1.20
   Maltose + Maltotetraose ⇌ D-Glucose + Maltopentaose  (cytosol)
   Genes: malQ [THEOS_RS06390]

3. Amylomaltase (maltopentaose), EC 2.4.1.25, 2.4.1.8, 3.2.1.20
   Maltose + Maltopentaose ⇌ D-Glucose + Maltohexaose  (cytosol)
   Genes: malQ [THEOS_RS06390]

4. Amylomaltase (maltotriose), EC 2.4.1.25, 2.4.1.8, 3.2.1.20
   Maltose + Amylotriose ⇌ D-Glucose + Maltotetraose  (cytosol)
   Genes: malQ [THEOS_RS06390]

5. ATP:alpha-D-glucose-1-phosphate adenylyltransferase, EC 2.7.7.27
   ATP + Glucose-1-phosphate ⇌ PPi + ADPglucose  (cytosol)
   Genes: glgC [THEOS_RS09290]

6. cellobiose glucohydrolase, EC 3.2.1.21
   H2O + CELB → 2 beta-D-Glucose  (cytosol)
   Genes: THEOS_RS11330

7. cellobiose glucohydrolase, EC 3.2.1.21, 3.2.1.74
   H2O + CELB → 2 D-Glucose  (cytosol)
   Genes: THEOS_RS11330

Subsystem: Starch and sucrose metabolism